# Carbon fixation pathways in prokaryotes - Enterococcus sp. CR-Ec1
KEGG pathway eni00720
Organism: Enterococcus sp. CR-Ec1 (Prokaryotes > Bacteria > Bacilli > Enterococcus)
Projected from a reference pathway through KEGG orthologs, so not all of it need apply to this organism.
Only part of this genome's gene assignments is listed here.
Class: Metabolism > Energy metabolism

Carbon fixation is an important pathway for autotrophs living in various environments. Plants and cyanobacteria fix CO2 as organic compounds using solar energy mainly by the reductive pentose phosphate cycle (also called Calvin cycle, Calvin-Benson cycle, or Calvin-Benson-Bassham cycle). There are, at least, five additional carbon fixation pathways known to exist in autotrophic bacteria and archaea, which differ in reducing compounds, energy source, and oxygen sensitivity of enzymes. (i) The reductive citric acid cycle (Arnon-Buchanan cycle) is found in microaerophiles and anaerobes, such as green sulfur bacteria. In one complete turn of this cycle, four molecules of CO2 are fixed by the enzymes that are sensitive to oxygen, resulting in the production of one molecule of oxaloacetate, which is itself an intermediate of the cycle. (ii) The reductive acetyl-CoA pathway (Wood-Ljungdahl pathway) is found in strictly anaerobic bacteria and archaea (Proteobacteria, Planctomycetes, Spirochaetes, and Euryarchaeota), some of which are methane-forming. A bifunctional enzyme, carbon monoxide dehydrogenase/acetyl-CoA synthase, catalyzes the reactions from CO2 to CO and from CO2 to a methyl group, and then to generate acetyl-CoA. (iii) The 3-hydroxypropionate bicycle is found in some green non-sulphur bacteria of the family Chloroflexaceae. In one complete turn of this bicycle, three molecules of bicarbonate are converted into one molecule of pyruvate. In addition, this bicycle provides the secondary benefit of useful intermediates for biosynthesis: acetyl-CoA, glyoxylate, and succinyl-CoA. (iv) The hydroxypropionate-hydroxybutyrate cycle is found in aerobic Crenarchaeota, Acidianus, Metallosphaera, and Sulfolobales. Some of the intermediates and the carboxylation reactions are the same as in the 3-hydroxypropionate bicycle. One complete turn of this cycle generates two molecules of acetyl-CoA, one of which is reutilized in the the cycle and the other is removed for cell material biosynthesis. (v) The dicarboxylate-hydroxybutyrate cycle was named after its intermediates: succinate (a kind of dicarboxylate) and hydroxybutyrate. This cycle has been found only in Ignicoccus hospitals, a strictly anaerobic hyperthermophilic archaea. Recent genome study suggests that this cycle may exist in Desulfurococcales (to which Ignicoccus belongs) and Thermoproteales (a taxon close to the origin of archaea). The first half of the cycle, from acetyl-CoA to succinate-CoA, corresponds to the reductive citric acid cycle and the latter half of the cycle, from succinate-CoA to two molecules of acetyl-CoA, corresponds to the hydroxypropionate-hydroxybutyrate cycle.

## Reactions
  Acetyl-CoA => Malonyl-CoA. ATP + Acetyl-CoA + HCO3- <=> ADP + Orthophosphate + Malonyl-CoA (R00742, EC 6.4.1.2). Catalysed by acetyl-CoA carboxylase, biotin carboxylase subunit: accC (CXM95_10265); acetyl-CoA carboxylase carboxyl transferase subunit beta: CXM95_10260; acetyl-CoA carboxylase biotin carboxyl carrier protein: accB (CXM95_10275).
  Acetyl-CoA => Pyruvate. 2 Reduced ferredoxin + Acetyl-CoA + CO2 + 2 H+ <=> 2 Oxidized ferredoxin + Pyruvate + CoA (R01196, EC 1.2.7.1). Catalysed by pyruvate-ferredoxin/flavodoxin oxidoreductase: nifJ (CXM95_09680).
  Acetyl-CoA => Pyruvate. Pyruvate + CoA + Oxidized flavodoxin <=> Acetyl-CoA + CO2 + Reduced flavodoxin (R10866, EC 1.2.8.1). Catalysed by pyruvate-ferredoxin/flavodoxin oxidoreductase: nifJ.
  Pyruvate => Phosphoenolpyruvate. ATP + Pyruvate + Orthophosphate <=> AMP + Phosphoenolpyruvate + Diphosphate (R00206, EC 2.7.9.1). Catalysed by pyruvate, orthophosphate dikinase: CXM95_00485.
  Isocitrate => cis-Aconitate. Isocitrate <=> cis-Aconitate + H2O (R01900, EC 4.2.1.3). Catalysed by aconitate hydratase A / 2-methylisocitrate dehydratase: acnA (CXM95_01655).
  cis-Aconitate => Citrate. Citrate <=> cis-Aconitate + H2O (R01325, EC 4.2.1.3). Catalysed by aconitate hydratase A / 2-methylisocitrate dehydratase: acnA.
  Formate + Tetrahydrofolate => 10-Formyltetrahydrofolate. Tetrahydrofolate + Formate + ATP <=> ADP + Orthophosphate + 10-Formyltetrahydrofolate (R00943, EC 6.3.4.3). Catalysed by formate--tetrahydrofolate ligase: CXM95_08855.
  Acetyl-CoA <=> Acetyl phosphate. Acetyl-CoA + Orthophosphate <=> CoA + Acetyl phosphate (R00230, EC 2.3.1.8). Catalysed by phosphate acetyltransferase: pta (CXM95_14230).

## Modules complete in this genome
  Phosphate acetyltransferase-acetate kinase pathway, acetyl-CoA => acetate (M00579)
